Amino sugar and nucleotide sugar metabolism in Levilactobacillus brevis
Subsystem of 1580.66 (emmamglass/ProbioticsAndWomensHealth), a genome-scale metabolic model of Levilactobacillus brevis. It holds 13 reactions and 17 genes.
The model file names no subsystems; reactions are grouped by the subsystem or pathway that their identifiers have in BiGG, VMH, KEGG or MetaCyc, so a group may be only a fragment of its pathway.
Identifiers like gdj:Gdia_1396 are KEGG genes, often of other species, which seem to stand in for this genome's matching genes.

1. chitobiose N-acetylglucosaminohydrolase, EC 3.2.1.52
   Chitobiose + H2O ⇌ 2 N-Acetyl-beta-D-glucosamine  (cytosol)
   Genes: gdj:Gdia_1396 or rmr:Rmar_0925 or aaxa:NCTC10138_00181 or abra:BN85314460 or pth:PTH_2281

2. UDP-N-acetylmuramate:NADP+ oxidoreductase, EC 1.1.1.158, 1.3.1.98
   UDP-MurNAc + NADP ⇌ UDP-N-acetylglucosamine enolpyruvate + NADPH + H+  (cytosol)
   Genes: lbr:LVIS_0681

3. UDP-N-acetylmuramate:NADP+ oxidoreductase, EC 1.1.1.158, 1.3.1.98
   UDP-MurNAc + NAD ⇌ NADH + H+ + UDP-N-acetylglucosamine enolpyruvate  (cytosol)
   Genes: lbr:LVIS_0681

4. Udp-4-Deoxy-4-Formamido-L-Arabinose:Undecaprenyl-Phosphate 4-Deoxy-4-Formamido-L-Arabinosyltransferase, EC 2.4.2.-, 2.7.8.30
   UDP-L-Ara4FN + H+ + Undecaprenylphosphate ⇌ Undecaprenyl phosphate alpha-L-Ara4FN + UDP  (cytosol)
   Genes: dao:Desac_2864

5. N-Acetylmuramate 6-Phosphate Hydro-Lyase (N-Acetyl-D-Glucosamine 6-Phosphate Forming), EC 4.2.1.126
   2-acetamido-3-O-[(1R)-1-carboxylatoethyl]-2-deoxy-6-O-phosphonato-beta-D-glucopyranose + H2O ⇌ D-Lactate + N-Acetyl-D-glucosamine 6-phosphate  (cytosol)
   Genes: lbr:LVIS_1424

6. N-Acetyl-D-glucosamine 6-phosphate 2-epimerase, EC 5.1.3.9
   N-Acetyl-D-glucosamine 6-phosphate ⇌ N-Acetylmannosamine 6-phosphate  (cytosol)
   Genes: plp:Ple7327_1752

7. N-Acetyl-D-glucosamine-6-phosphate amidohydrolase, EC 3.5.1.25
   H2O + N-Acetyl-D-glucosamine 6-phosphate ⇌ Acetate + D-Glucosamine phosphate  (cytosol)
   Genes: lbk:LVISKB_0548

8. Phosphoglucosamine Mutase, EC 5.4.2.10
   D-Glucosamine phosphate ⇌ D-Glucosamine1-phosphate  (cytosol)
   Genes: lbr:LVIS_0686

9. Glucosamine-1-Phosphate N-Acetyltransferase, EC 2.3.1.157
   Acetyl-CoA + D-Glucosamine1-phosphate → CoA + H+ + N-Acetyl-D-glucosamine1-phosphate  (cytosol)
   Genes: lbk:LVISKB_0480

10. Udp-N-Acetylglucosamine Diphosphorylase, EC 2.7.7.23
   UTP + N-Acetyl-D-glucosamine1-phosphate ⇌ PPi + UDP-N-acetylglucosamine  (cytosol)
   Genes: lbk:LVISKB_0480

11. Phosphoenolpyruvate:Udp-N-Acetyl-D-Glucosamine 1-Carboxyvinyl-Transferase, EC 2.5.1.7
   UDP-N-acetylglucosamine + Phosphoenolpyruvate → UDP-N-acetylglucosamine enolpyruvate + Phosphate  (cytosol)
   Genes: lbr:LVIS_1276 or lbr:LVIS_0494 or kit:CFP65_7591

12. UDP-N-acetyl-D-glucosamine 2-epimerase, EC 5.1.3.14
   UDP-N-acetylglucosamine ⇌ UDP-N-acetyl-D-mannosamine  (cytosol)
   Genes: lbr:LVIS_1574

13. D-Glucosamine-6-Phosphate Aminohydrolase (Ketol Isomerizing), EC 3.5.99.6
   H2O + D-Glucosamine phosphate ⇌ 6-O-phosphonato-beta-D-fructofuranose + NH3  (cytosol)
   Genes: lbr:LVIS_0689